Model Exported from COBRA Toolbox (SergioPachonDotor/Methanosarcina-acetivorans-model): Fructose and mannose metabolism
Organism: Methanosarcina acetivorans C2A
3 reactions and 7 genes.
The model file names no subsystems; reactions are grouped by the subsystem or pathway that their identifiers have in BiGG, VMH, KEGG or MetaCyc, so a group may be only a fragment of its pathway.

reaction | equation | compartment | EC | gene rule | PMID
D-Fructose 1-phosphate D-glyceraldehyde-3-phosphate-lyase | D-Fructose 1-phosphate <-> Dihydroxyacetone phosphate + D-Glyceraldehyde | cytoplasm | 4.1.2.13 | MA_RS13900 [MA2666] or MA_RS20300 [MA3889] or MA_RS02300 [MA0439] or MA_RS23960 [MA4591] | -
mannose-1-phosphate guanylyltransferase | GTP + H+ + D-Mannose 1-phosphate -> GDP-D-mannose + Diphosphate | cytoplasm | 2.7.7.13 | MA_RS16430 [MA3140] | -
mannose-1-phosphate guanylyltransferase (GDP) reversible | GDP + H+ + D-Mannose 1-phosphate -> GDP-D-mannose + Phosphate | cytoplasm | - | glmU [MA3022] or glmU [MA3025] or MA_RS16430 [MA3140] or MA_RS19690 [MA3781] | -